Fructose and mannose metabolism in Bifidobacterium psychraerophilum
Subsystem of 218140.0 (lanl/friendlyNets), a genome-scale metabolic model of Bifidobacterium psychraerophilum. It holds 5 reactions and 3 genes.
The model file names no subsystems; reactions are grouped by the subsystem or pathway that their identifiers have in BiGG, VMH, KEGG or MetaCyc, so a group may be only a fragment of its pathway.

- GTP + D-Mannose1-phosphate → GDP-mannose + PPi in the cytosol. GTP:alpha-D-mannose-1-phosphate guanylyltransferase (EC 2.7.7.13), encoded by KFI84855.1.
- D-fructose-1-phosphate ⇌ D-Glyceraldehyde + Glycerone-phosphate in the cytosol. D-Fructose 1-phosphate D-glyceraldehyde-3-phosphate-lyase (EC 4.1.2.13), encoded by KFI82902.1.
- GDP + D-Mannose1-phosphate → Phosphate + GDP-mannose in the cytosol. GDP:D-mannose-1-phosphate guanylyltransferase (EC 2.7.7.22), encoded by KFI84855.1.
- Sorbitol + NAD ⇌ NADH + H+ + D-Fructose in the cytosol. D-Glucitol:NAD+ 2-oxidoreductase (EC 1.1.1.124, 1.1.1.138, 1.1.1.14), encoded by KFI82031.1.
- D-mannose-6-phosphate → 6-O-phosphonato-beta-D-fructofuranose in the cytosol. D-mannose-6-phosphate aldose-ketose-isomerase (EC 5.3.1.8), no gene assigned.